The Consensus Genome-Scale Metabolic Model of Yeast (SysBioChalmers/overflow): Fatty acid metabolism
Organism: an organism or community that the file does not name
106 reactions and 24 genes.

- 3-oxooctadecanoyl-CoA + CoA → acetyl-CoA + palmitoyl-CoA in the peroxisome. acetyl-CoA C-acyltransferase (palmitoyl-CoA) (EC 2.3.1.16), encoded by COBRAProtein450.
- oxygen + palmitoyl-CoA → hexadec-2-enoyl-CoA + hydrogen peroxide in the peroxisome. acyl-CoA oxidase (hexadecanoyl-CoA) (EC 1.3.3.6), encoded by COBRAProtein327.
- ATP + CoA + palmitate ⇌ AMP + diphosphate + palmitoyl-CoA in the peroxisome. fatty-acid--CoA ligase (hexadecanoate) (EC 6.2.1.3), encoded by COBRAProtein256. KEGG R01280.
- 3-oxohexacosanoyl-CoA + CoA → acetyl-CoA + tetracosanoyl-CoA in the peroxisome. acetyl-CoA C-acyltransferase (tetracosanoyl-CoA) (EC 2.3.1.16), encoded by COBRAProtein450.
- oxygen + tetracosanoyl-CoA → hydrogen peroxide + trans-tetracos-2-enoyl-CoA in the peroxisome. acyl-CoA oxidase (tetracosanoyl-CoA) (EC 1.3.3.6), encoded by COBRAProtein327. PMID 12697341.
- 3-oxopalmitoyl-CoA + CoA → acetyl-CoA + myristoyl-CoA in the peroxisome. acetyl-CoA C-acyltransferase (myristoyl-CoA) (EC 2.3.1.16), encoded by COBRAProtein450. KEGG R03991.
- myristoyl-CoA + oxygen → hydrogen peroxide + trans-tetradec-2-enoyl-CoA in the peroxisome. acyl-CoA oxidase (tetradecanoyl-CoA) (EC 1.3.3.6), encoded by COBRAProtein327.
- ATP + CoA + myristate ⇌ AMP + diphosphate + myristoyl-CoA in the peroxisome. fatty-acid--CoA ligase (tetradecanoate) (EC 6.2.1.3), encoded by COBRAProtein256.
- 2 acetyl-CoA → acetoacetyl-CoA + CoA in the cytoplasm. acetyl-CoA C-acetyltransferase (EC 2.3.1.9), encoded by COBRAProtein843.
- 2 acetyl-CoA → acetoacetyl-CoA + CoA in the mitochondrion. acetyl-CoA C-acetyltransferase (EC 2.3.1.9), encoded by COBRAProtein843.
- 3-oxotetradecanoyl-CoA + CoA → acetyl-CoA + lauroyl-CoA in the peroxisome. acetyl-CoA C-acyltransferase (lauroyl-CoA) (EC 2.3.1.16), encoded by COBRAProtein450. KEGG R03858.
- lauroyl-CoA + oxygen → hydrogen peroxide + trans-dodec-2-enoyl-CoA in the peroxisome. acyl-CoA oxidase (dodecanoyl-CoA) (EC 1.3.3.6), encoded by COBRAProtein327.
- ATP + CoA + laurate ⇌ AMP + diphosphate + lauroyl-CoA in the peroxisome. fatty-acid--CoA ligase (dodecanoate) (EC 6.2.1.3), encoded by COBRAProtein256.
- 3-oxodecanoyl-CoA + CoA → acetyl-CoA + octanoyl-CoA in the peroxisome. acetyl-CoA C-acyltransferase (octanoyl-CoA) (EC 2.3.1.16), encoded by COBRAProtein450. KEGG R03778.
- ATP + CoA + octanoate ⇌ AMP + diphosphate + octanoyl-CoA in the peroxisome. fatty-acid--CoA ligase (octanoate) (EC 6.2.1.3), encoded by COBRAProtein256.
- octanoyl-CoA + oxygen → hydrogen peroxide + trans-oct-2-enoyl-CoA in the peroxisome. acyl-CoA oxidase (octanoyl-CoA) (EC 1.3.3.6), encoded by COBRAProtein327. PMID 12697341.
- 3-oxolauroyl-CoA + CoA → acetyl-CoA + decanoyl-CoA in the peroxisome. acetyl-CoA C-acyltransferase (decanoyl-CoA) (EC 2.3.1.16), encoded by COBRAProtein450. KEGG R04742.
- decanoyl-CoA + oxygen → hydrogen peroxide + trans-dec-2-enoyl-CoA in the peroxisome. acyl-CoA oxidase (decanoyl-CoA) (EC 1.3.3.6), encoded by COBRAProtein327.
- ATP + CoA + decanoate ⇌ AMP + decanoyl-CoA + diphosphate in the peroxisome. fatty-acid--CoA ligase (decanoate) (EC 6.2.1.3), encoded by COBRAProtein256.
- acetyl-CoA + ATP + bicarbonate → ADP + H+ + malonyl-CoA + phosphate in the mitochondrion. acetyl-Coa carboxylase (EC 6.3.4.14, 6.4.1.2), encoded by COBRAProtein692. PMID 14761959. KEGG R00742.
- malonyl-CoA + ACP1 ⇌ carboxyacetyl-ACP + CoA in the mitochondrion. malonyl-CoA-ACP transacylase (EC 2.3.1.39), encoded by COBRAProtein551 and COBRAProtein819. PMID 15387819. KEGG R01626.
- acetyl-ACP + carboxyacetyl-ACP + H+ → CO2 + ACP1 + acetoacetyl-ACP in the mitochondrion. B-ketoacyl-ACP synthase (acetoacetyl-ACP) (EC 2.3.1.41), encoded by COBRAProtein269 and COBRAProtein551. PMID 8412701.
- H+ + NADPH + acetoacetyl-ACP → NADP(+) + 3-hydroxybutanoyl-ACP in the mitochondrion. 3-oxoacyl-ACP reductase (3-hydroxybutanoyl-ACP) (EC 1.1.1.100), encoded by COBRAProtein528. PMID 9388293.
- carboxyacetyl-ACP + H+ + butanoyl-ACP → CO2 + ACP1 + 3-oxo-hexanoyl-ACP in the mitochondrion. B-ketoacyl-ACP synthase (3-oxo-hexanoyl-ACP) (EC 2.3.1.41), encoded by COBRAProtein269 and COBRAProtein551. PMID 8412701.
- H+ + NADPH + 3-oxo-hexanoyl-ACP → NADP(+) + 3-hydroxyhexanoyl-ACP in the mitochondrion. 3-oxoacyl-ACP reductase (3-hydroxyhexanoyl-ACP) (EC 1.1.1.100), encoded by COBRAProtein528. PMID 9388293.
- carboxyacetyl-ACP + H+ + hexanoyl-ACP → CO2 + ACP1 + 3-oxo-octanoyl-ACP in the mitochondrion. B-ketoacyl-ACP synthase (3-oxo-octanoyl-ACP) (EC 2.3.1.41), encoded by COBRAProtein269 and COBRAProtein551. PMID 8412701.
- H+ + NADPH + 3-oxo-octanoyl-ACP → NADP(+) + 3-hydroxyoctanoyl-ACP in the mitochondrion. 3-oxoacyl-ACP reductase (3-hydroxyoctanoyl-ACP) (EC 1.1.1.100), encoded by COBRAProtein528. PMID 9388293.
- acetyl-CoA + ATP + bicarbonate → ADP + H+ + malonyl-CoA + phosphate in the cytoplasm. acetyl-CoA carboxylase, reaction (EC 6.3.4.14), encoded by COBRAProtein142 and COBRAProtein752. KEGG R00742.
- acetyl-CoA + 21 H+ + 7 malonyl-CoA + 14 NADPH → 7 CO2 + 7 CoA + 7 H2O + 14 NADP(+) + palmitoyl-CoA in the cytoplasm. fatty-acyl-CoA synthase (n-C16:0CoA) (EC 2.3.1.86), encoded by COBRAProtein548 and COBRAProtein870. PMID 22345606.
- acetyl-CoA + 24 H+ + 8 malonyl-CoA + 16 NADPH → 8 CO2 + 8 CoA + 8 H2O + 16 NADP(+) + stearoyl-CoA in the cytoplasm. fatty-acyl-CoA synthase (n-C18:0CoA) (EC 2.3.1.86), encoded by COBRAProtein548 and COBRAProtein870. PMID 22345606.
- hexacosanoyl-CoA + oxygen → hydrogen peroxide + trans-hexacos-2-enoyl-CoA in the peroxisome. acyl-CoA oxidase (hexacosanoyl-CoA) (EC 1.3.3.6), encoded by COBRAProtein327.
- H+ + NADPH + trans-but-2-enoyl-ACP → NADP(+) + butanoyl-ACP in the mitochondrion. enoyl-ACP reductase (butanoyl-ACP) (EC 1.3.1.104), encoded by COBRAProtein42. PMID 11509667.
- H+ + NADPH + trans-hex-2-enoyl-ACP → NADP(+) + hexanoyl-ACP in the mitochondrion. enoyl-ACP reductase (hexanoyl-ACP) (EC 1.3.1.104), encoded by COBRAProtein42. PMID 11509667.
- H+ + NADPH + trans-oct-2-enoyl-ACP → NADP(+) + octanoyl-ACP in the mitochondrion. enoyl-ACP reductase (octanoyl-ACP) (EC 1.3.1.104), encoded by COBRAProtein42. PMID 11509667.
- CoA + ATP + laurate ⇌ lauroyl-CoA + AMP + diphosphate in the endoplasmic reticulum membrane. fatty-acid--CoA ligase (dodecanoate), ER membrane (EC 6.2.1.3), encoded by COBRAProtein829. PMID 22345606.
- lauroyl-CoA + malonyl-CoA + H+ → CO2 + CoA + 3-oxotetradecanoyl-CoA in the endoplasmic reticulum membrane. elongase I (3-oxotetradecanoyl-CoA) (EC 2.3.1.199), encoded by COBRAProtein482. PMID 22345606.
- H+ + 3-oxotetradecanoyl-CoA + NADPH → NADP(+) + (S)-3-hydroxytetradecanoyl-CoA in the endoplasmic reticulum membrane. B-ketoacyl-CoA reductase ((S)-3-hydroxytetradecanoyl-CoA) (EC 1.1.1.330), encoded by COBRAProtein69. PMID 22345606.
- (S)-3-hydroxytetradecanoyl-CoA ⇌ H2O + trans-tetradec-2-enoyl-CoA in the endoplasmic reticulum membrane. B-hydroxyacyl-CoA dehydratase (trans-tetradec-2-enoyl-CoA) (EC 4.2.1.134), encoded by COBRAProtein469. PMID 22345606.
- H+ + NADPH + trans-tetradec-2-enoyl-CoA → myristoyl-CoA + NADP(+) in the endoplasmic reticulum membrane. trans-2-enoyl-CoA reductase (n-C14:0CoA) (EC 1.3.1.93), encoded by COBRAProtein125. PMID 22345606.
- malonyl-CoA + H+ + myristoyl-CoA → CO2 + CoA + 3-oxopalmitoyl-CoA in the endoplasmic reticulum membrane. elongase I (3-oxopalmitoyl-CoA) (EC 2.3.1.199), encoded by COBRAProtein482. PMID 22345606.
- H+ + 3-oxopalmitoyl-CoA + NADPH → NADP(+) + (S)-3-hydroxypalmitoyl-CoA in the endoplasmic reticulum membrane. B-ketoacyl-CoA reductase ((S)-3-hydroxypalmitoyl-CoA) (EC 1.1.1.330), encoded by COBRAProtein69. PMID 22345606.
- (S)-3-hydroxypalmitoyl-CoA ⇌ H2O + trans-hexadec-2-enoyl-CoA in the endoplasmic reticulum membrane. B-hydroxyacyl-CoA dehydratase (trans-hexadec-2-enoyl-CoA) (EC 4.2.1.134), encoded by COBRAProtein469. PMID 22345606.
- H+ + NADPH + trans-hexadec-2-enoyl-CoA → palmitoyl-CoA + NADP(+) in the endoplasmic reticulum membrane. trans-2-enoyl-CoA reductase (n-C16:0CoA) (EC 1.3.1.93), encoded by COBRAProtein125. PMID 22345606.
- malonyl-CoA + H+ + palmitoyl-CoA → CO2 + CoA + 3-oxooctadecanoyl-CoA in the endoplasmic reticulum membrane. elongase II (3-oxooctadecanoyl-CoA) (EC 2.3.1.199), encoded by COBRAProtein115. PMID 22345606.
- H+ + 3-oxooctadecanoyl-CoA + NADPH → NADP(+) + 3-hydroxyoctadecanoyl-CoA in the endoplasmic reticulum membrane. B-ketoacyl-CoA reductase (3-hydroxyoctadecanoyl-CoA) (EC 1.1.1.330), encoded by COBRAProtein69. PMID 22345606.
- 3-hydroxyoctadecanoyl-CoA ⇌ H2O + trans-octadec-2-enoyl-CoA in the endoplasmic reticulum membrane. B-hydroxyacyl-CoA dehydratase (trans-octadec-2-enoyl-CoA) (EC 4.2.1.134), encoded by COBRAProtein469. PMID 22345606.
- H+ + NADPH + trans-octadec-2-enoyl-CoA → stearoyl-CoA + NADP(+) in the endoplasmic reticulum membrane. trans-2-enoyl-CoA reductase (n-C18:0CoA) (EC 1.3.1.93), encoded by COBRAProtein125. PMID 22345606.
- malonyl-CoA + H+ + stearoyl-CoA → CO2 + CoA + 3-oxoicosanoyl-CoA in the endoplasmic reticulum membrane. elongase II or III (3-oxoicosanoyl-CoA) (EC 2.3.1.199), encoded by COBRAProtein115 or COBRAProtein638. PMID 22345606.
- H+ + 3-oxoicosanoyl-CoA + NADPH → NADP(+) + 3-hydroxyicosanoyl-CoA in the endoplasmic reticulum membrane. B-ketoacyl-CoA reductase (3-hydroxyicosanoyl-CoA) (EC 1.1.1.330), encoded by COBRAProtein69. PMID 22345606.
- 3-hydroxyicosanoyl-CoA ⇌ H2O + trans-icos-2-enoyl-CoA in the endoplasmic reticulum membrane. B-hydroxyacyl-CoA dehydratase (trans-icos-2-enoyl-CoA) (EC 4.2.1.134), encoded by COBRAProtein469. PMID 22345606.
- H+ + NADPH + trans-icos-2-enoyl-CoA → icosanoyl-CoA + NADP(+) in the endoplasmic reticulum membrane. trans-2-enoyl-CoA reductase (n-C20:0CoA) (EC 1.3.1.93), encoded by COBRAProtein125. PMID 22345606.
- malonyl-CoA + H+ + icosanoyl-CoA → CO2 + CoA + 3-oxodocosanoyl-CoA in the endoplasmic reticulum membrane. elongase II or III (3-oxodocosanoyl-CoA) (EC 2.3.1.199), encoded by COBRAProtein115 or COBRAProtein638. PMID 22345606.
- H+ + 3-oxodocosanoyl-CoA + NADPH → NADP(+) + 3-hydroxydocosanoyl-CoA in the endoplasmic reticulum membrane. B-ketoacyl-CoA reductase (3-hydroxydocosanoyl-CoA) (EC 1.1.1.330), encoded by COBRAProtein69. PMID 22345606.
- 3-hydroxydocosanoyl-CoA ⇌ H2O + trans-docos-2-enoyl-CoA in the endoplasmic reticulum membrane. B-hydroxyacyl-CoA dehydratase (trans-docos-2-enoyl-CoA) (EC 4.2.1.134), encoded by COBRAProtein469. PMID 22345606.
- H+ + NADPH + trans-docos-2-enoyl-CoA → docosanoyl-CoA + NADP(+) in the endoplasmic reticulum membrane. trans-2-enoyl-CoA reductase (n-C22:0CoA) (EC 1.3.1.93), encoded by COBRAProtein125. PMID 22345606.
- malonyl-CoA + H+ + docosanoyl-CoA → CO2 + CoA + 3-oxotetracosanoyl-CoA in the endoplasmic reticulum membrane. elongase II or III (3-oxotetracosanoyl-CoA) (EC 2.3.1.199), encoded by COBRAProtein115 or COBRAProtein638. PMID 22345606.
- H+ + 3-oxotetracosanoyl-CoA + NADPH → NADP(+) + 3-hydroxytetracosanoyl-CoA in the endoplasmic reticulum membrane. B-ketoacyl-CoA reductase (3-hydroxytetracosanoyl-CoA) (EC 1.1.1.330), encoded by COBRAProtein69. PMID 22345606.
- 3-hydroxytetracosanoyl-CoA ⇌ H2O + trans-tetracos-2-enoyl-CoA in the endoplasmic reticulum membrane. B-hydroxyacyl-CoA dehydratase (trans-tetracos-2-enoyl-CoA) (EC 4.2.1.134), encoded by COBRAProtein469. PMID 22345606.
- H+ + NADPH + trans-tetracos-2-enoyl-CoA → tetracosanoyl-CoA + NADP(+) in the endoplasmic reticulum membrane. trans-2-enoyl-CoA reductase (n-C24:0CoA) (EC 1.3.1.93), encoded by COBRAProtein125. PMID 22345606.
- malonyl-CoA + H+ + tetracosanoyl-CoA → CO2 + CoA + 3-oxohexacosanoyl-CoA in the endoplasmic reticulum membrane. elongase III (3-oxohexacosanoyl-CoA) (EC 2.3.1.199), encoded by COBRAProtein638. PMID 22345606.
- H+ + 3-oxohexacosanoyl-CoA + NADPH → NADP(+) + (S)-3-hydroxyhexacosanoyl-CoA in the endoplasmic reticulum membrane. B-ketoacyl-CoA reductase ((S)-3-hydroxyhexacosanoyl-CoA) (EC 1.1.1.330), encoded by COBRAProtein69. PMID 22345606.
- (S)-3-hydroxyhexacosanoyl-CoA ⇌ H2O + trans-hexacos-2-enoyl-CoA in the endoplasmic reticulum membrane. B-hydroxyacyl-CoA dehydratase (trans-hexacos-2-enoyl-CoA) (EC 4.2.1.134), encoded by COBRAProtein469. PMID 22345606.
- H+ + NADPH + trans-hexacos-2-enoyl-CoA → NADP(+) + hexacosanoyl-CoA in the endoplasmic reticulum membrane. trans-2-enoyl-CoA reductase (n-C26:0CoA) (EC 1.3.1.93), encoded by COBRAProtein125. PMID 22345606.
- H+ + stearoyl-CoA + oxygen + NADH → 2 H2O + NAD + oleoyl-CoA in the endoplasmic reticulum membrane. stearoyl-CoA desaturase (n-C18:0CoA -> n-C18:1CoA), ER membrane (EC 1.14.19.1), encoded by COBRAProtein310. PMID 22345606.
- CoA + ATP + oleate ⇌ oleoyl-CoA + AMP + diphosphate in the endoplasmic reticulum membrane. fatty-acid--CoA ligase (octadecenoate), ER membrane (EC 6.2.1.3), encoded by COBRAProtein698 or COBRAProtein829. PMID 22345606.
- CoA + ATP + stearate ⇌ stearoyl-CoA + AMP + diphosphate in the endoplasmic reticulum membrane. fatty-acid--CoA ligase (octadecanoate), ER membrane (EC 6.2.1.3), encoded by COBRAProtein698 or COBRAProtein829. PMID 22345606.
- H+ + palmitoyl-CoA + oxygen + NADH → 2 H2O + palmitoleoyl-CoA(4-) + NAD in the endoplasmic reticulum membrane. palmitoyl-CoA desaturase (n-C16:0CoA -> n-C16:1CoA), ER membrane (EC 1.14.19.1), encoded by COBRAProtein310. PMID 22345606.
- CoA + ATP + palmitoleate ⇌ palmitoleoyl-CoA(4-) + AMP + diphosphate in the endoplasmic reticulum membrane. fatty-acid--CoA ligase (hexadecenoate), ER membrane (EC 6.2.1.3), encoded by COBRAProtein698 or COBRAProtein829. PMID 22345606.
- CoA + ATP + palmitate ⇌ palmitoyl-CoA + AMP + diphosphate in the endoplasmic reticulum membrane. fatty-acid--CoA ligase (hexadecanoate), ER membrane (EC 6.2.1.3), encoded by COBRAProtein698 or COBRAProtein829. PMID 22345606.
- CoA + ATP + myristate ⇌ myristoyl-CoA + AMP + diphosphate in the endoplasmic reticulum membrane. fatty-acid--CoA ligase (tetradecanoate), ER membrane (EC 6.2.1.3), encoded by COBRAProtein698 or COBRAProtein829. PMID 22345606.
- CoA + ATP + laurate ⇌ diphosphate + AMP + lauroyl-CoA in the lipid particle. fatty-acid--CoA ligase (dodecanoate), lipid particle (EC 6.2.1.3), encoded by COBRAProtein829. PMID 22345606.
- CoA + ATP + myristate ⇌ diphosphate + AMP + myristoyl-CoA in the lipid particle. fatty-acid--CoA ligase (tetradecanoate), lipid particle (EC 6.2.1.3), encoded by COBRAProtein698 or COBRAProtein829. PMID 22345606.
- CoA + ATP + palmitate ⇌ diphosphate + AMP + palmitoyl-CoA in the lipid particle. fatty-acid--CoA ligase (hexadecanoate), lipid particle (EC 6.2.1.3), encoded by COBRAProtein698 or COBRAProtein829. PMID 22345606.
- CoA + ATP + palmitoleate ⇌ diphosphate + AMP + palmitoleoyl-CoA(4-) in the lipid particle. fatty-acid--CoA ligase (hexadecenoate), lipid particle (EC 6.2.1.3), encoded by COBRAProtein698 or COBRAProtein829. PMID 22345606.
- CoA + ATP + stearate ⇌ diphosphate + AMP + stearoyl-CoA in the lipid particle. fatty-acid--CoA ligase (octadecanoate), lipid particle (EC 6.2.1.3), encoded by COBRAProtein698 or COBRAProtein829. PMID 22345606.
- CoA + ATP + oleate ⇌ diphosphate + AMP + oleoyl-CoA in the lipid particle. fatty-acid--CoA ligase (octadecenoate), lipid particle (EC 6.2.1.3), encoded by COBRAProtein698 or COBRAProtein829. PMID 22345606.
- ATP + CoA + palmitoleate ⇌ AMP + diphosphate + palmitoleoyl-CoA(4-) in the peroxisome. fatty-acid--CoA ligase (hexadecenoate), peroxisome (EC 6.2.1.3), encoded by COBRAProtein256. PMID 22345606.
- oxygen + palmitoleoyl-CoA(4-) → hydrogen peroxide + trans-2,cis-9-hexadecadienoyl-CoA in the peroxisome. acyl-CoA oxidase (palmitoleoyl-CoA) (EC 1.3.3.6), encoded by COBRAProtein327. PMID 12697341.
- ATP + CoA + stearate ⇌ AMP + diphosphate + stearoyl-CoA in the peroxisome. fatty-acid--CoA ligase (octadecanoate), peroxisome (EC 6.2.1.3), encoded by COBRAProtein256. PMID 22345606.
- oxygen + stearoyl-CoA → hydrogen peroxide + trans-octadec-2-enoyl-CoA in the peroxisome. acyl-CoA oxidase (octadecanoyl-CoA) (EC 1.3.3.6), encoded by COBRAProtein327.
- ATP + CoA + oleate ⇌ AMP + diphosphate + oleoyl-CoA in the peroxisome. fatty-acid--CoA ligase (octadecenoate), peroxisome (EC 6.2.1.3), encoded by COBRAProtein256. PMID 22345606.
- oleoyl-CoA + oxygen → hydrogen peroxide + trans-2,cis-9-octadecadienoyl-CoA in the peroxisome. acyl-CoA oxidase (oleoyl-CoA) (EC 1.3.3.6), encoded by COBRAProtein327. PMID 12697341.
- ATP + CoA + arachidate ⇌ AMP + diphosphate + icosanoyl-CoA in the cell envelope. fatty-acid--CoA ligase (arachidate), cell envelope (EC 6.2.1.3), encoded by COBRAProtein431. PMID 22345606.
- ATP + CoA + behenate ⇌ AMP + diphosphate + docosanoyl-CoA in the cell envelope. fatty-acid--CoA ligase (behenate), cell envelope (EC 6.2.1.3), encoded by COBRAProtein431. PMID 22345606.
- ATP + CoA + lignoceric acid ⇌ AMP + diphosphate + tetracosanoyl-CoA in the cell envelope. fatty-acid--CoA ligase (lignoceric acid), cell envelope (EC 6.2.1.3), encoded by COBRAProtein431. PMID 22345606.
- ATP + CoA + cerotic acid ⇌ AMP + diphosphate + hexacosanoyl-CoA in the cell envelope. fatty-acid--CoA ligase (cerotic acid), cell envelope (EC 6.2.1.3), encoded by COBRAProtein431. PMID 22345606.
- CoA + acetoacetyl-CoA → 2 acetyl-CoA in the peroxisome. acetyl-CoA C-acyltransferase (acetyl-CoA) (EC 2.3.1.16), encoded by COBRAProtein450. PMID 12697341.
- CoA + 3-oxohexanoyl-CoA → acetyl-CoA + butanoyl-CoA in the peroxisome. acetyl-CoA C-acyltransferase (butanoyl-CoA) (EC 2.3.1.16), encoded by COBRAProtein450. PMID 12697341.
- oxygen + butanoyl-CoA → hydrogen peroxide + but-2-enoyl-CoA in the peroxisome. acyl-CoA oxidase (butanoyl-CoA) (EC 1.3.3.6), encoded by COBRAProtein327. PMID 12697341.
- CoA + 3-oxooctanoyl-CoA → acetyl-CoA + hexanoyl-CoA in the peroxisome. acetyl-CoA C-acyltransferase (hexanoyl-CoA) (EC 2.3.1.16), encoded by COBRAProtein450. PMID 12697341.
- oxygen + hexanoyl-CoA → hydrogen peroxide + trans-hex-2-enoyl-CoA in the peroxisome. acyl-CoA oxidase (hexanoyl-CoA) (EC 1.3.3.6), encoded by COBRAProtein327. PMID 12697341.
- CoA + 3-oxoicosanoyl-CoA → acetyl-CoA + stearoyl-CoA in the peroxisome. acetyl-CoA C-acyltransferase (stearoyl-CoA) (EC 2.3.1.16), encoded by COBRAProtein450. PMID 12697341.
- CoA + 3-oxodocosanoyl-CoA → acetyl-CoA + icosanoyl-CoA in the peroxisome. acetyl-CoA C-acyltransferase (icosanoyl-CoA) (EC 2.3.1.16), encoded by COBRAProtein450. PMID 12697341.
- oxygen + icosanoyl-CoA → hydrogen peroxide + trans-icos-2-enoyl-CoA in the peroxisome. acyl-CoA oxidase (icosanoyl-CoA) (EC 1.3.3.6), encoded by COBRAProtein327. PMID 12697341.
- CoA + 3-oxotetracosanoyl-CoA → acetyl-CoA + docosanoyl-CoA in the peroxisome. acetyl-CoA C-acyltransferase (docosanoyl-CoA) (EC 2.3.1.16), encoded by COBRAProtein450. PMID 12697341.
- oxygen + docosanoyl-CoA → hydrogen peroxide + trans-docos-2-enoyl-CoA in the peroxisome. acyl-CoA oxidase (docosanoyl-CoA) (EC 1.3.3.6), encoded by COBRAProtein327. PMID 12697341.
- CoA + 3-oxo-cis-hexadec-9-enoyl-CoA → acetyl-CoA + cis-tetradec-7-enoyl-CoA in the peroxisome. acetyl-CoA C-acyltransferase (cis-tetradec-7-enoyl-CoA) (EC 2.3.1.16), encoded by COBRAProtein450. PMID 12697341.
- oxygen + cis-tetradec-7-enoyl-CoA → hydrogen peroxide + trans-2,cis-7-tetradecadienoyl-CoA in the peroxisome. acyl-CoA oxidase (cis-tetradec-7-enoyl-CoA) (EC 1.3.3.6), encoded by COBRAProtein327. PMID 12697341.
- CoA + 3-oxo-cis-tetradec-7-enoyl-CoA → acetyl-CoA + cis-dodec-5-enoyl-CoA in the peroxisome. acetyl-CoA C-acyltransferase (cis-dodec-5-enoyl-CoA) (EC 2.3.1.16), encoded by COBRAProtein450. PMID 12697341.
- oxygen + cis-dodec-5-enoyl-CoA → hydrogen peroxide + trans-2,cis-5-dodecadienoyl-CoA in the peroxisome. acyl-CoA oxidase (cis-dodec-5-enoyl-CoA) (EC 1.3.3.6), encoded by COBRAProtein327. PMID 12697341.
- CoA + 3-oxo-cis-dodec-5-enoyl-CoA → acetyl-CoA + cis-dec-3-enoyl-CoA in the peroxisome. acetyl-CoA C-acyltransferase (cis-dec-3-enoyl-CoA) (EC 2.3.1.16), encoded by COBRAProtein450. PMID 12697341.
- CoA + 3-oxo-cis-octadec-9-enoyl-CoA → acetyl-CoA + cis-hexadec-7-enoyl-CoA in the peroxisome. acetyl-CoA C-acyltransferase (cis-hexadec-7-enoyl-CoA) (EC 2.3.1.16), encoded by COBRAProtein450. PMID 12697341.
- oxygen + cis-hexadec-7-enoyl-CoA → hydrogen peroxide + trans-2,cis-7-hexadecadienoyl-CoA in the peroxisome. acyl-CoA oxidase (cis-hexadec-7-enoyl-CoA) (EC 1.3.3.6), encoded by COBRAProtein327. PMID 12697341.
- CoA + 3-oxo-cis-hexadec-7-enoyl-CoA → acetyl-CoA + cis-tetradec-5-enoyl-CoA in the peroxisome. acetyl-CoA C-acyltransferase (cis-tetradec-5-enoyl-CoA) (EC 2.3.1.16), encoded by COBRAProtein450. PMID 12697341.
- oxygen + cis-tetradec-5-enoyl-CoA → hydrogen peroxide + trans-2,cis-5-tetradecadienoyl-CoA in the peroxisome. acyl-CoA oxidase (cis-tetradec-5-enoyl-CoA) (EC 1.3.3.6), encoded by COBRAProtein327. PMID 12697341.
- CoA + 3-oxo-cis-tetradec-5-enoyl-CoA → acetyl-CoA + cis-dodec-3-enoyl-CoA in the peroxisome. acetyl-CoA C-acyltransferase (cis-dodec-3-enoyl-CoA) (EC 2.3.1.16), encoded by COBRAProtein450. PMID 12697341.

Genes: COBRAProtein450, COBRAProtein843, COBRAProtein692, COBRAProtein142, COBRAProtein752, COBRAProtein327, COBRAProtein256, COBRAProtein551, COBRAProtein819, COBRAProtein548, COBRAProtein870, COBRAProtein269, COBRAProtein528, COBRAProtein42, COBRAProtein482, COBRAProtein115, COBRAProtein638, COBRAProtein69, COBRAProtein469, COBRAProtein125, COBRAProtein310, COBRAProtein829, COBRAProtein698, COBRAProtein431